Cardiolipin Biosynthesis CL(15:0/a-15:0/a-17:0/a-17:0) (SMP0222481)

Organism: Homo sapiens
Category: Metabolite Pathway / Metabolic

Reactions among these elements
1. Dihydroxyacetone phosphate + NADH => Glycerol 3-phosphate + NAD; enzyme: Glycerol-3-phosphate dehydrogenase [NAD(+)], cytoplasmic (GPD1)
2. CDP-DG(15:0/15:0) + Glycerol 3-phosphate => PGP(15:0/15:0) + Cytidine monophosphate; enzyme: CDP-diacylglycerol--glycerol-3-phosphate 3-phosphatidyltransferase, mitochondrial

Proteins
Glycerol-3-phosphate dehydrogenase [NAD(+)], cytoplasmic (GPD1, P21695); 1-Acyl-sn-glycerol-3-phosphate acyltransferase epsilon (AGPAT5, Q9NUQ2); Phosphatidate cytidylyltransferase 2 (CDS2, O95674); CDP-diacylglycerol--glycerol-3-phosphate 3-phosphatidyltransferase, mitochondrial (PGS1, Q32NB8); Phosphatidylglycerophosphatase and protein-tyrosine phosphatase 1 (PTPMT1, Q8WUK0); Cardiolipin synthase (CRLS1, Q9UJA2); Glycerol-3-phosphate acyltransferase

Genes in the diagram
GPAM

Metabolites
CDP-DG(15:0/15:0); Coenzyme A; Cytidine monophosphate; Cytidine triphosphate; Dihydroxyacetone phosphate; Glycerol 3-phosphate; Hydrogen Ion; LysoPA(15:0/0:0); NAD; NADH; Oleoyl-CoA; PA(15:0/15:0); PG(16:0/16:0); PGP(15:0/15:0); Phosphate; Pyrophosphate; Tetradecanoyl-CoA ; Water

Description
Cardiolipin (CL) is an important component of the inner mitochondrial membrane where it constitutes about 20% of the total lipid composition. It is essential for the optimal function of numerous enzymes that are involved in mitochondrial energy metabolism (Wikipedia). Cardiolipin biosynthesis occurs mainly in the mitochondria, but there also exists an alternative synthesis route for CDP-diacylglycerol that takes place in the endoplasmic reticulum. This second route may supplement this pathway. All membrane-localized enzymes are coloured dark green in the image. First, dihydroxyacetone phosphate (or glycerone phosphate) from glycolysis is used by the cytosolic enzyme glycerol-3-phosphate dehydrogenase [NAD(+)] to synthesize sn-glycerol 3-phosphate. Second, the mitochondrial outer membrane enzyme glycerol-3-phosphate acyltransferase esterifies an acyl-group to the sn-1 position of sn-glycerol 3-phosphate to form 1-acyl-sn-glycerol 3-phosphate (lysophosphatidic acid or LPA). Third, the enzyme 1-acyl-sn-glycerol-3-phosphate acyltransferase converts LPA into phosphatidic acid (PA or 1,2-diacyl-sn-glycerol 3-phosphate) by esterifying an acyl-group to the sn-2 position of the glycerol backbone. PA is then transferred to the inner mitochondrial membrane to continue cardiolipin synthesis. Fourth, magnesium-dependent phosphatidate cytidylyltransferase catalyzes the conversion of PA into CDP-diacylglycerol. Fifth, CDP-diacylglycerol--glycerol-3-phosphate 3-phosphatidyltransferase synthesizes phosphatidylglycerophosphate (PGP). Sixth, phosphatidylglycerophosphatase and protein-tyrosine phosphatase dephosphorylates PGP to form phosphatidylglycerol (PG). Last, cardiolipin synthase catalyzes the synthesis of cardiolipin by transferring a phosphatidyl group from a second CDP-diacylglycerol to PG. It requires a divalent metal cation cofactor.

References
PMID 16678169, PMID 21173190, PMID 22409430, PMID 16460752, PMID 24549054, PMID 7772607, PMID 14702039, PMID 17974005